A KEGG organism pathway
Organism: Henningerozyma blattae (Eukaryotes > Fungi > Ascomycetes > Saccharomycetes) (part 4 of 7)
Genes are placed on KEGG's reference pathway by orthology. The organism may not use every step.

Reaction sequence 56 (genes listed for only part of it):
(2) S-Adenosyl-L-methionine <=> S-Adenosylmethioninamine. S-Adenosyl-L-methionine + H+ <=> S-Adenosylmethioninamine + CO2 (R00178, EC 4.1.1.50). Catalysed by S-adenosylmethionine decarboxylase: TBLA0B02710 (TBLA_0B02710).
(3) S-Adenosylmethioninamine <=> 5'-Methylthioadenosine. S-Adenosylmethioninamine + Putrescine <=> 5'-Methylthioadenosine + Spermidine (R01920, EC 2.5.1.16). Catalysed by spermidine synthase: TBLA0H01540 (TBLA_0H01540).
(4) 5'-Methylthioadenosine <=> 5-Methylthio-D-ribose. Reaction R01401. No gene is listed for this step.
(5) 5-Methylthio-D-ribose <=> S-Methyl-5-thio-D-ribose 1-phosphate. Reaction R04143. No gene is listed for this step.
* Alternative to steps 4-5: 5'-Methylthioadenosine <=> S-Methyl-5-thio-D-ribose 1-phosphate. 5'-Methylthioadenosine + Orthophosphate <=> Adenine + S-Methyl-5-thio-D-ribose 1-phosphate (R01402, EC 2.4.2.28). Catalysed by 5'-methylthioadenosine phosphorylase: TBLA0C06120 (TBLA_0C06120).
(6) S-Methyl-5-thio-D-ribose 1-phosphate <=> S-Methyl-5-thio-D-ribulose 1-phosphate (R04420, EC 5.3.1.23). Catalysed by methylthioribose-1-phosphate isomerase: TBLA0E00550 (TBLA_0E00550).
(7) S-Methyl-5-thio-D-ribulose 1-phosphate <=> 2,3-Diketo-5-methylthiopentyl-1-phosphate. S-Methyl-5-thio-D-ribulose 1-phosphate <=> 2,3-Diketo-5-methylthiopentyl-1-phosphate + H2O (R07392, EC 4.2.1.109). Catalysed by methylthioribulose-1-phosphate dehydratase: TBLA0B07580 (TBLA_0B07580).
(8) 2,3-Diketo-5-methylthiopentyl-1-phosphate <=> 2-Hydroxy-3-keto-5-methylthiopentenyl-1-phosphate. Reaction R07393. No gene is listed for this step.
(9) 2-Hydroxy-3-keto-5-methylthiopentenyl-1-phosphate <=> 1,2-Dihydroxy-5-(methylthio)pent-1-en-3-one. Reaction R07394. No gene is listed for this step.
* Alternative to steps 8-9: 2,3-Diketo-5-methylthiopentyl-1-phosphate <=> 1,2-Dihydroxy-5-(methylthio)pent-1-en-3-one. 2,3-Diketo-5-methylthiopentyl-1-phosphate + H2O <=> 1,2-Dihydroxy-5-(methylthio)pent-1-en-3-one + Orthophosphate (R07395, EC 3.1.3.77). Catalysed by enolase-phosphatase E1: TBLA0D03890 (TBLA_0D03890).
(10) 1,2-Dihydroxy-5-(methylthio)pent-1-en-3-one <=> 4-Methylthio-2-oxobutanoic acid. 1,2-Dihydroxy-5-(methylthio)pent-1-en-3-one + Oxygen <=> 4-Methylthio-2-oxobutanoic acid + Formate (R07364, EC 1.13.11.54). Catalysed by 1,2-dihydroxy-3-keto-5-methylthiopentene dioxygenase: TBLA0A04840 (TBLA_0A04840).
(11) 4-Methylthio-2-oxobutanoic acid => L-Methionine. Reaction R07396 or R12507. No gene is listed for this step.

Reaction sequence 57 (genes listed for only part of it):
(1) L-Aspartate <=> 4-Phospho-L-aspartate. Reaction R00480 (TBLA0D04180), as in step 1 of reaction sequence 20.
(2) 4-Phospho-L-aspartate <=> L-Aspartate 4-semialdehyde. Reaction R02291 (TBLA0H01200), as in step 2 of reaction sequence 20.
(3) L-Aspartate 4-semialdehyde <=> L-Homoserine. Reaction R01773 (TBLA0E04890), as in step 3 of reaction sequence 20. Alternatively: Reaction R01775 (TBLA0E04890), as in step 3 of reaction sequence 20.
(4) L-Homoserine <=> O-Succinyl-L-homoserine. Succinyl-CoA + L-Homoserine <=> CoA + O-Succinyl-L-homoserine (R01777, EC 2.3.1.46). Catalysed by homoserine O-acetyltransferase/O-succinyltransferase: TBLA0A05310 (TBLA_0A05310).
(5) O-Succinyl-L-homoserine <=> L-Cystathionine. O-Succinyl-L-homoserine + L-Cysteine <=> L-Cystathionine + Succinate (R03260, EC 2.5.1.48). Catalysed by cystathionine gamma-synthase: TBLA0E04790 (TBLA_0E04790).
(6) From the product of step 3: L-Homoserine <=> O-Phospho-L-homoserine. Reaction R01771 (TBLA0A10450), as in step 4 of reaction sequence 20.
(7) O-Phospho-L-homoserine <=> L-Cystathionine. Reaction R13363. No gene is listed for this step.
(8) L-Cystathionine <=> L-Homocysteine. Reaction R01286. No gene is listed for this step.
(9) L-Homocysteine <=> L-Methionine. 5-Methyltetrahydropteroyltri-L-glutamate + L-Homocysteine <=> Tetrahydropteroyltri-L-glutamate + L-Methionine (R04405, EC 2.1.1.14). Catalysed by 5-methyltetrahydropteroyltriglutamate--homocysteine methyltransferase: TBLA0I00500 (TBLA_0I00500).

Reaction sequence 58 (genes listed for only part of it):
(1) D-Ribulose 1,5-bisphosphate <=> 2-Phosphoglycolate + 3-Phospho-D-glycerate. Reaction R03140. No gene is listed for this step.
(2) 2-Phosphoglycolate <=> Glycolate. Reaction R01334. No gene is listed for this step.
(3) Glycolate + Oxygen <=> Glyoxylate + Hydrogen peroxide. Reaction R00475. No gene is listed for this step.
(4) Hydrogen peroxide => Oxygen. 2 Hydrogen peroxide <=> Oxygen + 2 H2O (R00009, EC 1.11.1.6). Catalysed by catalase: TBLA0A00410 (TBLA_0A00410).
(5) From the product of step 3: Glyoxylate + L-Glutamate <=> 2-Oxoglutarate + Glycine. Glycine + 2-Oxoglutarate <=> Glyoxylate + L-Glutamate (R00372, EC 2.6.1.44). Catalysed by alanine-glyoxylate transaminase / serine-glyoxylate transaminase / serine-pyruvate transaminase: TBLA0G03410 (TBLA_0G03410).
* Alternative to step 5: Glyoxylate <=> Glycine. L-Alanine + Glyoxylate <=> Pyruvate + Glycine (R00369, EC 2.6.1.44). Catalysed by alanine-glyoxylate transaminase / serine-glyoxylate transaminase / serine-pyruvate transaminase: TBLA0G03410.
(6) Glycine <=> L-Serine. Reaction R00945 (TBLA0D02490, TBLA0F03390, TBLA0G03400), as in step 1 of reaction sequence 24.
(7) L-Serine + Glyoxylate <=> Hydroxypyruvate + Glycine (R00588, EC 2.6.1.45). Catalysed by alanine-glyoxylate transaminase / serine-glyoxylate transaminase / serine-pyruvate transaminase: TBLA0G03410.
(8) Hydroxypyruvate <=> D-Glycerate. D-Glycerate + NAD+ <=> Hydroxypyruvate + NADH + H+ (R01388, EC 1.1.1.26). Catalysed by glyoxylate reductase: TBLA0A05380 (TBLA_0A05380).
(9) D-Glycerate <=> 3-Phospho-D-glycerate. ATP + D-Glycerate <=> ADP + 3-Phospho-D-glycerate (R01514, EC 2.7.1.31). Catalysed by D-glycerate 3-kinase: TBLA0B09920 (TBLA_0B09920).
(10) From the product of step 7: Glycine <=> Ammonia. Reaction R01221 (TBLA0G01620, TBLA0D02570, TBLA0G02990, TBLA0E00670), as in step 4 of reaction sequence 30.

Reaction sequence 59 (genes listed for only part of it):
(1) L-Glutamyl-tRNA(Glu) <=> (S)-4-Amino-5-oxopentanoate. Reaction R04109. No gene is listed for this step.
(2) (S)-4-Amino-5-oxopentanoate <=> 5-Aminolevulinate. Reaction R02272. No gene is listed for this step.
(3) 5-Aminolevulinate <=> Porphobilinogen. Reaction R00036 (TBLA0E01590), as in step 2 of reaction sequence 12.
(4) Porphobilinogen <=> Hydroxymethylbilane. Reaction R00084 (TBLA0A01470), as in step 3 of reaction sequence 12.
(5) Hydroxymethylbilane <=> Uroporphyrinogen III. Reaction R03165 (TBLA0B03480), as in step 4 of reaction sequence 12.
(6) Uroporphyrinogen III <=> Precorrin 2. 2 S-Adenosyl-L-methionine + Uroporphyrinogen III <=> 2 S-Adenosyl-L-homocysteine + Precorrin 2 (R03194, EC 2.1.1.107). Catalysed by uroporphyrin-III C-methyltransferase: TBLA0A09440 (TBLA_0A09440).
(7) Precorrin 2 <=> Sirohydrochlorin. Precorrin 2 + NAD+ <=> Sirohydrochlorin + NADH + H+ (R03947, EC 1.3.1.76). Catalysed by precorrin-2 dehydrogenase / sirohydrochlorin ferrochelatase: TBLA0F02410 (TBLA_0F02410).
(8) Sirohydrochlorin <=> Siroheme. Siroheme + 2 H+ <=> Fe2+ + Sirohydrochlorin (R02864, EC 4.99.1.4). Catalysed by precorrin-2 dehydrogenase / sirohydrochlorin ferrochelatase: TBLA0F02410.

Reaction sequence 60 (genes listed for only part of it):
(1) L-Glutamyl-tRNA(Glu) <=> (S)-4-Amino-5-oxopentanoate. Reaction R04109. No gene is listed for this step.
(2) (S)-4-Amino-5-oxopentanoate <=> 5-Aminolevulinate. Reaction R02272. No gene is listed for this step.
(3) 5-Aminolevulinate <=> Porphobilinogen. Reaction R00036 (TBLA0E01590), as in step 2 of reaction sequence 12.
(4) Porphobilinogen <=> Hydroxymethylbilane. Reaction R00084 (TBLA0A01470), as in step 3 of reaction sequence 12.
(5) Hydroxymethylbilane <=> Uroporphyrinogen III. Reaction R03165 (TBLA0B03480), as in step 4 of reaction sequence 12.
(6) Uroporphyrinogen III <=> Coproporphyrinogen III. Reaction R03197 (TBLA0G03210), as in step 5 of reaction sequence 12.
(7) Coproporphyrinogen III <=> Coproporphyrin III. Coproporphyrinogen III + 3 Oxygen <=> Coproporphyrin III + 3 Hydrogen peroxide (R04178, EC 1.3.3.15). Catalysed by protoporphyrinogen/coproporphyrinogen III oxidase: TBLA0D04450, TBLA0J01690.
(8) Coproporphyrin III <=> Fe-coproporphyrin III. Fe-coproporphyrin III + 2 H+ <=> Coproporphyrin III + Fe2+ (R11329, EC 4.99.1.9). Catalysed by protoporphyrin/coproporphyrin ferrochelatase: TBLA0A09680.
(9) Fe-coproporphyrin III <=> Heme. Reaction R11522. No gene is listed for this step.

Reaction sequence 61 (genes listed for only part of it):
(1) Glycine + NAD+ <=> ADP-5-ethyl-4-methylthiazole-2-carboxylate. NAD+ + Glycine + [Protein]-L-cysteine <=> ADP-5-ethyl-4-methylthiazole-2-carboxylate + Nicotinamide + [Protein]-dehydroalanine + 3 H2O (R10685, EC 2.4.2.60). Catalysed by cysteine-dependent adenosine diphosphate thiazole synthase: TBLA0B09390 (TBLA_0B09390), TBLA0H00760 (TBLA_0H00760).
(2) ADP-5-ethyl-4-methylthiazole-2-carboxylate <=> 2-(2-Carboxy-4-methylthiazol-5-yl)ethyl phosphate. Reaction R10711. No gene is listed for this step.
(3) New starting compound: Pyridoxal phosphate <=> 4-Amino-2-methyl-5-(phosphooxymethyl)pyrimidine. Reaction R10686. No gene is listed for this step.
(4) 4-Amino-2-methyl-5-(phosphooxymethyl)pyrimidine <=> 4-Amino-5-hydroxymethyl-2-methylpyrimidine diphosphate. ATP + 4-Amino-2-methyl-5-(phosphooxymethyl)pyrimidine <=> ADP + 4-Amino-5-hydroxymethyl-2-methylpyrimidine diphosphate (R04509, EC 2.7.4.7). Catalysed by hydroxymethylpyrimidine/phosphomethylpyrimidine kinase / thiaminase: TBLA0B04160 (TBLA_0B04160), TBLA0B04170 (TBLA_0B04170), TBLA0G00850 (TBLA_0G00850).
(5) 4-Amino-5-hydroxymethyl-2-methylpyrimidine diphosphate + 2-(2-Carboxy-4-methylthiazol-5-yl)ethyl phosphate <=> Thiamin monophosphate. 4-Amino-5-hydroxymethyl-2-methylpyrimidine diphosphate + 2-(2-Carboxy-4-methylthiazol-5-yl)ethyl phosphate <=> Thiamin monophosphate + Diphosphate + CO2 (R10712, EC 2.5.1.3). Catalysed by thiamine-phosphate diphosphorylase / hydroxyethylthiazole kinase: TBLA0A06110 (TBLA_0A06110).
(6) Thiamin monophosphate <=> Thiamine. Thiamin monophosphate + H2O <=> Thiamine + Orthophosphate (R02135, EC 3.1.3.1, 3.1.3.2). Catalysed by alkaline phosphatase: TBLA0H03350; low molecular weight phosphotyrosine protein phosphatase: TBLA0A06010 (TBLA_0A06010).
(7) Thiamine <=> Thiamin diphosphate. ATP + Thiamine <=> AMP + Thiamin diphosphate (R00619, EC 2.7.6.2). Catalysed by thiamine pyrophosphokinase: TBLA0D01920 (TBLA_0D01920).

Reaction sequence 62 (genes listed for only part of it):
(1) L-Valine <=> 3-Methyl-2-oxobutanoic acid. Reaction R01214 (TBLA0A10720, TBLA0E05010), as in step 5 of reaction sequence 6.
(2) 3-Methyl-2-oxobutanoic acid <=> 2-Dehydropantoate. 5,10-Methylenetetrahydrofolate + 3-Methyl-2-oxobutanoic acid + H2O <=> Tetrahydrofolate + 2-Dehydropantoate (R01226, EC 2.1.2.11). Catalysed by 3-methyl-2-oxobutanoate hydroxymethyltransferase: TBLA0B04410 (TBLA_0B04410).
(3) 2-Dehydropantoate <=> (R)-Pantoate. (R)-Pantoate + NADP+ <=> 2-Dehydropantoate + NADPH + H+ (R02472, EC 1.1.1.169). Catalysed by 2-dehydropantoate 2-reductase: TBLA0C05220 (TBLA_0C05220).
(4) New starting compound: L-Aspartate <=> beta-Alanine. Reaction R00489. No gene is listed for this step.
(5) (R)-Pantoate + beta-Alanine <=> Pantothenate. ATP + (R)-Pantoate + beta-Alanine <=> AMP + Diphosphate + Pantothenate (R02473, EC 6.3.2.1). Catalysed by pantoate--beta-alanine ligase: TBLA0I01670 (TBLA_0I01670).

Reaction sequence 63 (genes listed for only part of it):
(1) (6Z,9Z,12Z,15Z,18Z,21Z)-Tetracosahexaenoyl-CoA => (2E,6Z,9Z,12Z,15Z,18Z,21Z)-Tetracosaheptaenoyl-CoA. (6Z,9Z,12Z,15Z,18Z,21Z)-Tetracosahexaenoyl-CoA + Oxygen <=> (2E,6Z,9Z,12Z,15Z,18Z,21Z)-Tetracosaheptaenoyl-CoA + Hydrogen peroxide (R07934, EC 1.3.3.6). Catalysed by acyl-CoA oxidase: TBLA0I03240.
(2) (2E,6Z,9Z,12Z,15Z,18Z,21Z)-Tetracosaheptaenoyl-CoA => (3R,6Z,9Z,12Z,15Z,18Z,21Z)-3-Hydroxytetracosahexaenoyl-CoA. Reaction R07935. No gene is listed for this step.
(3) (3R,6Z,9Z,12Z,15Z,18Z,21Z)-3-Hydroxytetracosahexaenoyl-CoA => (6Z,9Z,12Z,15Z,18Z,21Z)-3-Oxotetracosahexaenoyl-CoA. Reaction R07936. No gene is listed for this step.
(4) (6Z,9Z,12Z,15Z,18Z,21Z)-3-Oxotetracosahexaenoyl-CoA => (4Z,7Z,10Z,13Z,16Z,19Z)-Docosahexaenoyl-CoA. (4Z,7Z,10Z,13Z,16Z,19Z)-Docosahexaenoyl-CoA + Acetyl-CoA <=> CoA + (6Z,9Z,12Z,15Z,18Z,21Z)-3-Oxotetracosahexaenoyl-CoA (R07937, EC 2.3.1.16). Catalysed by acetyl-CoA acyltransferase 1: TBLA0E01830.
(5) New starting compound: (6Z,9Z,12Z,15Z,18Z)-Tetracosapentaenoyl-CoA => (2E,6Z,9Z,12Z,15Z,18Z)-Tetracosahexaenoyl-CoA. (6Z,9Z,12Z,15Z,18Z)-Tetracosapentaenoyl-CoA + Oxygen <=> (2E,6Z,9Z,12Z,15Z,18Z)-Tetracosahexaenoyl-CoA + Hydrogen peroxide (R07950, EC 1.3.3.6). Catalysed by acyl-CoA oxidase: TBLA0I03240.
(6) (2E,6Z,9Z,12Z,15Z,18Z)-Tetracosahexaenoyl-CoA => (3R,6Z,9Z,12Z,15Z,18Z)-3-Hydroxytetracosapentaenoyl-CoA. Reaction R07951. No gene is listed for this step.
(7) (3R,6Z,9Z,12Z,15Z,18Z)-3-Hydroxytetracosapentaenoyl-CoA => (6Z,9Z,12Z,15Z,18Z)-3-Oxotetracosapentaenoyl-CoA. Reaction R07952. No gene is listed for this step.
(8) (6Z,9Z,12Z,15Z,18Z)-3-Oxotetracosapentaenoyl-CoA => (4Z,7Z,10Z,13Z,16Z)-Docosapentaenoyl-CoA. (4Z,7Z,10Z,13Z,16Z)-Docosapentaenoyl-CoA + Acetyl-CoA <=> CoA + (6Z,9Z,12Z,15Z,18Z)-3-Oxotetracosapentaenoyl-CoA (R07953, EC 2.3.1.16). Catalysed by acetyl-CoA acyltransferase 1: TBLA0E01830.

Reaction sequence 64:
(1) Chorismate <=> Prephenate (R01715, EC 5.4.99.5). Catalysed by chorismate mutase: TBLA0B02430 (TBLA_0B02430).
(2) Prephenate <=> Phenylpyruvate. Prephenate <=> Phenylpyruvate + H2O + CO2 (R01373, EC 4.2.1.51). Catalysed by prephenate dehydratase: TBLA0A07920 (TBLA_0A07920).
(3) Phenylpyruvate <=> L-Phenylalanine. L-Phenylalanine + 2-Oxoglutarate <=> Phenylpyruvate + L-Glutamate (R00694, EC 2.6.1.1). Catalysed by aromatic amino acid aminotransferase II: TBLA0B00990 (TBLA_0B00990); aspartate aminotransferase, cytoplasmic: TBLA0B09330 (TBLA_0B09330); aspartate aminotransferase, mitochondrial: TBLA0I01180 (TBLA_0I01180).

Reaction sequence 65:
(1) Chorismate <=> Prephenate. Reaction R01715 (TBLA0B02430), as in step 1 of reaction sequence 64.
(2) Prephenate <=> 3-(4-Hydroxyphenyl)pyruvate. Prephenate + NADP+ <=> 3-(4-Hydroxyphenyl)pyruvate + CO2 + NADPH + H+ (R01730, EC 1.3.1.13). Catalysed by prephenate dehydrogenase (NADP+): TBLA0E04010 (TBLA_0E04010).
(3) 3-(4-Hydroxyphenyl)pyruvate <=> L-Tyrosine. L-Tyrosine + 2-Oxoglutarate <=> 3-(4-Hydroxyphenyl)pyruvate + L-Glutamate (R00734, EC 2.6.1.1). Catalysed by aromatic amino acid aminotransferase II: TBLA0B00990; aspartate aminotransferase, cytoplasmic: TBLA0B09330; aspartate aminotransferase, mitochondrial: TBLA0I01180.

Reaction sequence 66 (genes listed for only part of it):
(1) L-Glutamate <=> N-Acetyl-L-glutamate. Acetyl-CoA + L-Glutamate <=> CoA + N-Acetyl-L-glutamate (R00259, EC 2.3.1.1). Catalysed by amino-acid N-acetyltransferase: TBLA0C02700 (TBLA_0C02700); glutamate N-acetyltransferase / amino-acid N-acetyltransferase: TBLA0C00780 (TBLA_0C00780).
(2) N-Acetyl-L-glutamate <=> N-Acetyl-L-glutamate 5-phosphate. Reaction R02649. No gene is listed for this step.
(3) N-Acetyl-L-glutamate 5-phosphate <=> N-Acetyl-L-glutamate 5-semialdehyde. Reaction R03443. No gene is listed for this step.
(4) N-Acetyl-L-glutamate 5-semialdehyde <=> N-Acetylornithine. N-Acetylornithine + 2-Oxoglutarate <=> N-Acetyl-L-glutamate 5-semialdehyde + L-Glutamate (R02283, EC 2.6.1.11). Catalysed by acetylornithine aminotransferase: TBLA0H00200 (TBLA_0H00200).
(5) N-Acetylornithine <=> L-Ornithine. N-Acetylornithine + L-Glutamate <=> L-Ornithine + N-Acetyl-L-glutamate (R02282, EC 2.3.1.35). Catalysed by glutamate N-acetyltransferase / amino-acid N-acetyltransferase: TBLA0C00780.

Reaction sequence 67 (genes listed for only part of it):
(1) 1-Phosphatidyl-D-myo-inositol <=> 1-Phosphatidyl-1D-myo-inositol 4-phosphate. ATP + 1-Phosphatidyl-D-myo-inositol <=> ADP + 1-Phosphatidyl-1D-myo-inositol 4-phosphate (R03361, EC 2.7.1.67). Catalysed by phosphatidylinositol 4-kinase A: TBLA0B09950 (TBLA_0B09950); phosphatidylinositol 4-kinase B: TBLA0A05470 (TBLA_0A05470).
(2) 1-Phosphatidyl-1D-myo-inositol 4-phosphate <=> 1-Phosphatidyl-D-myo-inositol 4,5-bisphosphate. ATP + 1-Phosphatidyl-1D-myo-inositol 4-phosphate <=> ADP + 1-Phosphatidyl-D-myo-inositol 4,5-bisphosphate (R03469, EC 2.7.1.68). Catalysed by 1-phosphatidylinositol-4-phosphate 5-kinase: TBLA0H03310 (TBLA_0H03310).
(3) 1-Phosphatidyl-D-myo-inositol 4,5-bisphosphate <=> D-myo-Inositol 1,4,5-trisphosphate. 1-Phosphatidyl-D-myo-inositol 4,5-bisphosphate + H2O <=> D-myo-Inositol 1,4,5-trisphosphate + 1,2-Diacyl-sn-glycerol (R03435, EC 3.1.4.11). Catalysed by phosphatidylinositol phospholipase C, delta: TBLA0A07020 (TBLA_0A07020).
(4) D-myo-Inositol 1,4,5-trisphosphate <=> 1D-myo-Inositol 1,3,4,5-tetrakisphosphate. Reaction R03433. No gene is listed for this step.

Reaction sequence 68 (genes listed for only part of it):
(1) Propanoyl-CoA <=> Propenoyl-CoA. Propanoyl-CoA + Oxygen <=> Propenoyl-CoA + Hydrogen peroxide (R12356, EC 1.3.3.6). Catalysed by acyl-CoA oxidase: TBLA0I03240.
(2) Propenoyl-CoA <=> 3-Hydroxypropionyl-CoA. 3-Hydroxypropionyl-CoA <=> Propenoyl-CoA + H2O (R03045, EC 4.2.1.-). Catalysed by multifunctional beta-oxidation protein: TBLA0I00610 (TBLA_0I00610).
(3) 3-Hydroxypropionyl-CoA <=> 3-Hydroxypropanoate. 3-Hydroxypropanoate + CoA <=> 3-Hydroxypropionyl-CoA + H2O (R03158, EC 3.1.2.4). Catalysed by 3-hydroxyisobutyryl-CoA hydrolase: TBLA0E02580 (TBLA_0E02580).
(4) 3-Hydroxypropanoate <=> 3-Oxopropanoate. Reaction R01608. No gene is listed for this step.
(5) 3-Oxopropanoate <=> Acetyl-CoA. Reaction R00705 or R00706. No gene is listed for this step.

Reaction sequence 69 (genes listed for only part of it):
(1) Palmitoyl-CoA <=> 3-Dehydrosphinganine. Palmitoyl-CoA + L-Serine <=> 3-Dehydrosphinganine + CoA + CO2 (R01281, EC 2.3.1.50). Catalysed by serine palmitoyltransferase: TBLA0A08710 (TBLA_0A08710), TBLA0C06910 (TBLA_0C06910).
(2) 3-Dehydrosphinganine <=> Sphinganine. Sphinganine + NADP+ <=> 3-Dehydrosphinganine + NADPH + H+ (R02978, EC 1.1.1.102). Catalysed by 3-dehydrosphinganine reductase: TBLA0D05250 (TBLA_0D05250).
(3) Sphinganine <=> Dihydroceramide. Acyl-CoA + Sphinganine <=> CoA + Dihydroceramide (R06517, EC 2.3.1.297). Catalysed by very-long-chain ceramide synthase: TBLA0B05480 (TBLA_0B05480), TBLA0I00240 (TBLA_0I00240).
(4) Dihydroceramide <=> N-Acylsphingosine. Reaction R06519. No gene is listed for this step.
(5) N-Acylsphingosine <=> Sphingosine. Reaction R01494. No gene is listed for this step.

Reaction sequence 70 (genes listed for only part of it):
(1) sn-Glycerol 3-phosphate <=> 1-Acyl-sn-glycerol 3-phosphate. sn-Glycerol 3-phosphate + Acyl-CoA <=> 1-Acyl-sn-glycerol 3-phosphate + CoA (R00851, EC 2.3.1.15). Catalysed by glycerol-3-phosphate O-acyltransferase / dihydroxyacetone phosphate acyltransferase: TBLA0C04170 (TBLA_0C04170), TBLA0J00910 (TBLA_0J00910).
(2) 1-Acyl-sn-glycerol 3-phosphate <=> Phosphatidate. Phosphatidate + CoA <=> 1-Acyl-sn-glycerol 3-phosphate + Acyl-CoA (R02241, EC 2.3.1.51). Catalysed by lysophosphatidate acyltransferase: TBLA0A08150 (TBLA_0A08150); lysophospholipid acyltransferase: TBLA0A09670 (TBLA_0A09670); TAG lipase / steryl ester hydrolase / phospholipase A2 / LPA acyltransferase: TBLA0A09160, TBLA0I01620; 1-acylglycerol-3-phosphate O-acyltransferase: TBLA0C05320 (TBLA_0C05320).
(3) Phosphatidate <=> 1,2-Diacyl-sn-glycerol. Phosphatidate + H2O <=> 1,2-Diacyl-sn-glycerol + Orthophosphate (R02239, EC 3.1.3.4). Catalysed by phosphatidate phosphatase LPIN: TBLA0B07260 (TBLA_0B07260).
(4) 1,2-Diacyl-sn-glycerol <=> Triacylglycerol. Reaction R02251. No gene is listed for this step.

Reaction sequence 71 (genes listed for only part of it):
(1) C22970 <=> C22971. C22970 + H2O <=> C22971 + Hexadecanoic acid (R13398, EC 3.-.-.-). Catalysed by GPI inositol-deacylase: TBLA0G03370 (TBLA_0G03370).
(2) C22971 <=> C22963. C22971 + H2O <=> C22963 + Ethanolamine phosphate (R13399, EC 3.1.-.-). Catalysed by ethanolamine phosphate phosphodiesterase: TBLA0D04250 (TBLA_0D04250), TBLA0H03170 (TBLA_0H03170).
(3) C22963 <=> C22964. C22963 + H2O <=> C22964 + Unsaturated fatty acid (R13394, EC 3.1.1.-). Catalysed by post-GPI attachment to proteins factor 3: TBLA0A05350 (TBLA_0A05350).
(4) C22964 <=> C22965. Reaction R13396. No gene is listed for this step.

Reaction sequence 72:
(1) L-Glutamate <=> gamma-L-Glutamyl-L-cysteine. ATP + L-Glutamate + L-Cysteine <=> ADP + Orthophosphate + gamma-L-Glutamyl-L-cysteine (R00894, EC 6.3.2.2). Catalysed by glutamate---cysteine ligase catalytic subunit: TBLA0H02900 (TBLA_0H02900).
(2) gamma-L-Glutamyl-L-cysteine <=> Glutathione. ATP + gamma-L-Glutamyl-L-cysteine + Glycine <=> ADP + Orthophosphate + Glutathione (R00497, EC 6.3.2.3). Catalysed by glutathione synthase: TBLA0A04700 (TBLA_0A04700).

Further reactions:
* trans-Hex-2-enoyl-CoA <=> Hexanoyl-CoA. trans-Hex-2-enoyl-CoA + NADPH + H+ <=> Hexanoyl-CoA + NADP+ (R06985, EC 1.3.1.38). Catalysed by mitochondrial enoyl-[acyl-carrier protein] reductase / trans-2-enoyl-CoA reductase: TBLA0G02880.
* trans-Oct-2-enoyl-CoA <=> Octanoyl-CoA. Octanoyl-CoA + NADP+ <=> trans-Oct-2-enoyl-CoA + NADPH + H+ (R03776, EC 1.3.1.38). Catalysed by mitochondrial enoyl-[acyl-carrier protein] reductase / trans-2-enoyl-CoA reductase: TBLA0G02880.
* trans-Dec-2-enoyl-CoA <=> Decanoyl-CoA. Decanoyl-CoA + NADP+ <=> trans-Dec-2-enoyl-CoA + NADPH + H+ (R04753, EC 1.3.1.38). Catalysed by mitochondrial enoyl-[acyl-carrier protein] reductase / trans-2-enoyl-CoA reductase: TBLA0G02880.
* 2-trans-Dodecenoyl-CoA <=> Lauroyl-CoA. Lauroyl-CoA + NADP+ <=> 2-trans-Dodecenoyl-CoA + NADPH + H+ (R03856, EC 1.3.1.38). Catalysed by mitochondrial enoyl-[acyl-carrier protein] reductase / trans-2-enoyl-CoA reductase: TBLA0G02880.
* trans-Tetradec-2-enoyl-CoA <=> Tetradecanoyl-CoA. Tetradecanoyl-CoA + NADP+ <=> trans-Tetradec-2-enoyl-CoA + NADPH + H+ (R03989, EC 1.3.1.38). Catalysed by mitochondrial enoyl-[acyl-carrier protein] reductase / trans-2-enoyl-CoA reductase: TBLA0G02880.
* trans-Hexadec-2-enoyl-CoA <=> Palmitoyl-CoA. Palmitoyl-CoA + NADP+ <=> trans-Hexadec-2-enoyl-CoA + NADPH + H+ (R01278, EC 1.3.1.38). Catalysed by mitochondrial enoyl-[acyl-carrier protein] reductase / trans-2-enoyl-CoA reductase: TBLA0G02880.
* Cycloartenol <=> 24-Methylidenecycloartanol. Cycloartenol + S-Adenosyl-L-methionine <=> 24-Methylidenecycloartanol + S-Adenosyl-L-homocysteine (R07481, EC 2.1.1.41). Catalysed by sterol 24-C-methyltransferase: TBLA0D01630.
* Obtusifoliol <=> 4alpha-Methyl-5alpha-ergosta-8,14,24(28)-trien-3beta-ol. Obtusifoliol + 3 [Reduced NADPH---hemoprotein reductase] + 3 Oxygen <=> 4alpha-Methyl-5alpha-ergosta-8,14,24(28)-trien-3beta-ol + Formate + 3 [Oxidized NADPH---hemoprotein reductase] + 4 H2O (R05731, EC 1.14.14.154). Catalysed by sterol 14alpha-demethylase: TBLA0E02810.
* 4alpha-Methyl-5alpha-ergosta-8,14,24(28)-trien-3beta-ol <=> 4alpha-Methylfecosterol. 4alpha-Methyl-5alpha-ergosta-8,14,24(28)-trien-3beta-ol + NADPH + H+ <=> 4alpha-Methylfecosterol + NADP+ (R07483, EC 1.3.1.70). Catalysed by Delta14-sterol reductase: TBLA0B08330.
* Delta7-Avenasterol <=> 5-Dehydroavenasterol. Delta7-Avenasterol + 2 Ferrocytochrome b5 + Oxygen + 2 H+ <=> 5-Dehydroavenasterol + 2 Ferricytochrome b5 + 2 H2O (R07486, EC 1.14.19.20). Catalysed by Delta7-sterol 5-desaturase: TBLA0D02520.
* 3-Oxopropanoate <=> 3-Hydroxypropanoate. 3-Hydroxypropanoate + NADP+ <=> 3-Oxopropanoate + NADPH + H+ (R09289, EC 1.1.1.-). Catalysed by 3-hydroxy acid dehydrogenase / malonic semialdehyde reductase: TBLA0D01000 (TBLA_0D01000).
* Lathosterol <=> 7-Dehydrocholesterol. Lathosterol + 2 Ferrocytochrome b5 + Oxygen + 2 H+ <=> 7-Dehydrocholesterol + 2 Ferricytochrome b5 + 2 H2O (R07215, EC 1.14.19.20). Catalysed by Delta7-sterol 5-desaturase: TBLA0D02520.
* OPC8-CoA <=> trans-2-Enoyl-OPC8-CoA. OPC8-CoA + FAD <=> trans-2-Enoyl-OPC8-CoA + FADH2 (R07888, EC 1.3.3.6). Catalysed by acyl-CoA oxidase: TBLA0I03240.
* 3-Oxo-OPC8-CoA <=> OPC6-CoA. OPC6-CoA + Acetyl-CoA <=> CoA + 3-Oxo-OPC8-CoA (R07891, EC 2.3.1.16). Catalysed by acetyl-CoA acyltransferase 1: TBLA0E01830.
* OPC6-CoA <=> trans-2-Enoyl-OPC6-CoA. OPC6-CoA + FAD <=> trans-2-Enoyl-OPC6-CoA + FADH2 (R07892, EC 1.3.3.6). Catalysed by acyl-CoA oxidase: TBLA0I03240.
* 3-Oxo-OPC6-CoA <=> OPC4-CoA. OPC4-CoA + Acetyl-CoA <=> CoA + 3-Oxo-OPC6-CoA (R07895, EC 2.3.1.16). Catalysed by acetyl-CoA acyltransferase 1: TBLA0E01830.
* OPC4-CoA <=> trans-2-Enoyl-OPC4-CoA. OPC4-CoA + FAD <=> trans-2-Enoyl-OPC4-CoA + FADH2 (R07896, EC 1.3.3.6). Catalysed by acyl-CoA oxidase: TBLA0I03240.
* 3-Oxo-OPC4-CoA <=> (+)-7-Isojasmonic acid CoA. (+)-7-Isojasmonic acid CoA + Acetyl-CoA <=> CoA + 3-Oxo-OPC4-CoA (R07899, EC 2.3.1.16). Catalysed by acetyl-CoA acyltransferase 1: TBLA0E01830.
* Pyruvate <=> Oxaloacetate. ATP + Pyruvate + HCO3- <=> ADP + Orthophosphate + Oxaloacetate (R00344, EC 6.4.1.1). Catalysed by pyruvate carboxylase: TBLA0A09990 (TBLA_0A09990), TBLA0F02480 (TBLA_0F02480).
* 2-Oxoglutarate <=> L-Glutamate. L-Glutamate + NADP+ + H2O <=> 2-Oxoglutarate + Ammonia + NADPH + H+ (R00248, EC 1.4.1.4). Catalysed by glutamate dehydrogenase (NADP+): TBLA0F01800 (TBLA_0F01800).
* D-Erythrose 4-phosphate + Glycerone phosphate <=> Sedoheptulose 1,7-bisphosphate. Sedoheptulose 1,7-bisphosphate <=> Glycerone phosphate + D-Erythrose 4-phosphate (R01829, EC 4.1.2.13). Catalysed by fructose-bisphosphate aldolase, class II: TBLA0G01820, TBLA0H02680.
* Dolichyl phosphate D-mannose + [Protein]-L-serine <=> (Man)1 (Ser/Thr)1. Dolichyl phosphate D-mannose + [Protein]-L-serine <=> Dolichyl phosphate + G13027 (R07620, EC 2.4.1.109). Catalysed by dolichyl-phosphate-mannose-protein mannosyltransferase: TBLA0A02990 (TBLA_0A02990), TBLA0A04640 (TBLA_0A04640), TBLA0A10670 (TBLA_0A10670), TBLA0B05710 (TBLA_0B05710), TBLA0B07650 (TBLA_0B07650), TBLA0B09470 (TBLA_0B09470), TBLA0E02320 (TBLA_0E02320).
* 5-Oxopentanoate <=> Glutarate. 5-Oxopentanoate + NAD+ + H2O <=> Glutarate + NADH + H+ (R02401, EC 1.2.1.20). Catalysed by succinate-semialdehyde dehydrogenase / glutarate-semialdehyde dehydrogenase: TBLA0F00580 (TBLA_0F00580).
* 5-(5-Phospho-D-ribosylaminoformimino)-1-(5-phosphoribosyl)-imidazole-4-carboxamide <=> N-(5'-Phospho-D-1'-ribulosylformimino)-5-amino-1-(5''-phospho-D-ribosyl)-4-imidazolecarboxamide (R04640, EC 5.3.1.16). Catalysed by phosphoribosylformimino-5-aminoimidazole carboxamide ribotide isomerase: TBLA0J01530 (TBLA_0J01530).
* L-Glutamate <=> L-Glutamyl-tRNA(Glu). tRNA(Glu) + L-Glutamate + ATP <=> L-Glutamyl-tRNA(Glu) + Diphosphate + AMP (R05578, EC 6.1.1.17). Catalysed by glutamyl-tRNA synthetase: TBLA0E00190 (TBLA_0E00190), TBLA0E02180 (TBLA_0E02180).
* Malonyl-[acp] methyl ester <=> 3-Ketoglutaryl-[acp] methyl ester. Malonyl-[acp] methyl ester + Malonyl-[acyl-carrier protein] <=> 3-Ketoglutaryl-[acp] methyl ester + CO2 + Acyl-carrier protein (R10115, EC 2.3.1.179). Catalysed by 3-oxoacyl-[acyl-carrier-protein] synthase II: TBLA0C04630.
* 3-Ketoglutaryl-[acp] methyl ester <=> 3-Hydroxyglutaryl-[acp] methyl ester. 3-Ketoglutaryl-[acp] methyl ester + NADPH + H+ <=> 3-Hydroxyglutaryl-[acp] methyl ester + NADP+ (R10116, EC 1.1.1.100). Catalysed by 3-oxoacyl-[acyl-carrier protein] reductase: TBLA0G01850.
* Glutaryl-[acp] methyl ester <=> 3-Ketopimeloyl-[acp] methyl ester. Glutaryl-[acp] methyl ester + Malonyl-[acyl-carrier protein] <=> 3-Ketopimeloyl-[acp] methyl ester + CO2 + Acyl-carrier protein (R10119, EC 2.3.1.179). Catalysed by 3-oxoacyl-[acyl-carrier-protein] synthase II: TBLA0C04630.
* 3-Ketopimeloyl-[acp] methyl ester <=> 3-Hydroxypimeloyl-[acp] methyl ester. 3-Ketopimeloyl-[acp] methyl ester + NADPH + H+ <=> 3-Hydroxypimeloyl-[acp] methyl ester + NADP+ (R10120, EC 1.1.1.100). Catalysed by 3-oxoacyl-[acyl-carrier protein] reductase: TBLA0G01850.
* Guanosine <=> alpha-D-Ribose 1-phosphate. Guanosine + Orthophosphate <=> Guanine + alpha-D-Ribose 1-phosphate (R02147, EC 2.4.2.1). Catalysed by purine-nucleoside phosphorylase: TBLA0F02380 (TBLA_0F02380).
* 5-Methoxy-2-methyl-3-(all-trans-polyprenyl)benzene-1,4-diol <=> 3-Demethylubiquinol. 5-Methoxy-2-methyl-3-(all-trans-polyprenyl)benzene-1,4-diol + Reduced acceptor + Oxygen <=> 3-Demethylubiquinol + Acceptor + H2O (R12067, EC 1.14.99.60). Catalysed by 3-demethoxyubiquinol 3-hydroxylase: TBLA0A02760.
* D-Glucuronate <=> L-Gulonate. L-Gulonate + NADP+ <=> D-Glucuronate + NADPH + H+ (R01481, EC 1.1.1.2). Catalysed by alcohol dehydrogenase (NADP+): TBLA0A02730 (TBLA_0A02730), TBLA0A06640 (TBLA_0A06640).
* Nicotinate D-ribonucleotide <=> Deamino-NAD+. ATP + Nicotinate D-ribonucleotide <=> Diphosphate + Deamino-NAD+ (R03005, EC 2.7.7.1, 2.7.7.18). Catalysed by nicotinamide mononucleotide adenylyltransferase: TBLA0E01240 (TBLA_0E01240); nicotinamide-nucleotide adenylyltransferase: TBLA0A07490 (TBLA_0A07490).
* Deamino-NAD+ <=> NAD+. ATP + Deamino-NAD+ + L-Glutamine + H2O <=> AMP + Diphosphate + NAD+ + L-Glutamate (R00257, EC 6.3.5.1). Catalysed by NAD+ synthase (glutamine-hydrolysing): TBLA0H01950 (TBLA_0H01950).
* 2-Methylcitrate <=> (Z)-But-2-ene-1,2,3-tricarboxylate. 2-Methylcitrate <=> (Z)-But-2-ene-1,2,3-tricarboxylate + H2O (R04424, EC 4.2.1.79). Catalysed by 2-methylcitrate dehydratase: TBLA0C05240 (TBLA_0C05240).
* (2S,3R)-3-Hydroxybutane-1,2,3-tricarboxylate <=> Succinate. (2S,3R)-3-Hydroxybutane-1,2,3-tricarboxylate <=> Pyruvate + Succinate (R00409, EC 4.1.3.30). Catalysed by isocitrate/methylisocitrate lyase: TBLA0C00500, TBLA0C04660.
* L-Leucine <=> 4-Methyl-2-oxopentanoate. L-Leucine + 2-Oxoglutarate <=> 4-Methyl-2-oxopentanoate + L-Glutamate (R01090, EC 2.6.1.42). Catalysed by branched-chain amino acid aminotransferase: TBLA0A10720, TBLA0E05010.
* D-Fructose 6-phosphate <=> D-Mannose 6-phosphate. D-Mannose 6-phosphate <=> D-Fructose 6-phosphate (R00772, EC 5.3.1.8). Catalysed by mannose-6-phosphate isomerase: TBLA0E01650 (TBLA_0E01650).
* Oxaloacetate <=> L-Aspartate. L-Aspartate + 2-Oxoglutarate <=> Oxaloacetate + L-Glutamate (R00355, EC 2.6.1.1). Catalysed by aspartate aminotransferase, cytoplasmic: TBLA0B09330; aspartate aminotransferase, mitochondrial: TBLA0I01180.
* Pyruvate <=> L-Alanine. L-Alanine + 2-Oxoglutarate <=> Pyruvate + L-Glutamate (R00258, EC 2.6.1.2). Catalysed by alanine transaminase: TBLA0E04440 (TBLA_0E04440), TBLA0F03060 (TBLA_0F03060), TBLA0G01630 (TBLA_0G01630).
* Acetate <=> Acetyl-CoA. ATP + Acetate + CoA <=> AMP + Diphosphate + Acetyl-CoA (R00235, EC 6.2.1.1). Catalysed by acetyl-CoA synthetase: TBLA0E00720 (TBLA_0E00720), TBLA0H01050 (TBLA_0H01050).

Name of this pathway: Metabolic pathways - Henningerozyma blattae
KEGG pathway tbl01100
